gapfilled_cpd00048_c0 (C-CoMP-STC/GEM-mit1002): Vitamin B6 metabolism
Organism: an organism or community that the file does not name
8 reactions and 8 genes.
The model file names no subsystems; reactions are grouped by the subsystem or pathway that their identifiers have in BiGG, VMH, KEGG or MetaCyc, so a group may be only a fragment of its pathway.

1. pyridoxine 5'-phosphate synthase (rxn04070_c0), EC 2.6.99.2
   1-deoxy-D-xylulose5-phosphate + 3-Amino-2-oxopropyl phosphate => 2 H2O + Phosphate + H+ + Pyridoxine phosphate  (cytosol)
   Genes: 771

2. Pyridoxine 5-phosphate:oxygen oxidoreductase (deaminating) (rxn00209_c0), EC 1.4.3.5
   O2 + Pyridoxine phosphate => Pyridoxal phosphate + H2O2  (cytosol)
   Genes: 1672 or 2621

3. D-erythrose 4-phosphate:NAD+ oxidoreductase (rxn01331_c0), EC 1.2.1.72
   H2O + NAD + D-Erythrose4-phosphate => NADH + 2 H+ + 4-Phosphoerythronate  (cytosol)
   Genes: 840

4. 4-phospho-D-erythronate:NAD+ 2-oxidoreductase (rxn02939_c0), EC 1.1.1.290
   NAD + 4-Phosphoerythronate <=> NADH + H+ + 2-Oxo-3-hydroxy-4-phosphobutanoate  (cytosol)
   Genes: 2447

5. O-Phospho-4-hydroxy-L-threonine:2-oxoglutarate aminotransferase (rxn03445_c0), EC 2.6.1.52
   2-Oxoglutarate + 4-(Phosphonooxy)-threonine <=> L-Glutamate + 2-Oxo-3-hydroxy-4-phosphobutanoate  (cytosol)
   Genes: 2107

6. Pyridoxamine-5'-phosphate:oxygen oxidoreductase (deaminating) (rxn00208_c0), EC 1.4.3.5
   H2O + O2 + Pyridoxamine phosphate => NH3 + Pyridoxal phosphate + H2O2  (cytosol)
   Genes: 1672 or 2621

7. NAD-dependent threonine 4-phosphate dehydrogenase (rxn03951_c0), EC 1.1.1.262
   NAD + 4-(Phosphonooxy)-threonine <=> NADH + H+ + 2-Amino-3-oxo-4-phosphonooxybutyrate  (cytosol)
   Genes: 762

8. O-Phospho-4-hydroxy-L-threonine phospho-lyase (adding water) (rxn03446_c0), EC 4.2.3.1
   H2O + 4-(Phosphonooxy)-threonine => Phosphate + 4-Hydroxy-L-threonine  (cytosol)
   Genes: 2980